Saccharomyces cerevisiae--839.6428285154577-971.6627611556756 (SandraCastilloPriego/CarveFungi): Exchange and demand reactions
Organism: Saccharomyces cerevisiae
322 reactions.

Boundary reactions, cytosol, leaves the system: ash 1 g; biomass 1 gDCW; lipid chain; lipid backbone; mannosylinositol phosphorylceramide backbone; inositol-P-ceramide backbone; ceramide backbone; ceramide A (C26).

Boundary reactions, extracellular, both ways: ash 1 g; iron(2+); alpha-D-glucose; water; ammonium; dioxygen; sulfate; H+; hydrogenphosphate.

Boundary reactions, extracellular, leaves the system: inosine; 3-(methylthio)propionate; orotate; (R)-pantothenate; spermine(4+); hexanoate; decanoate; dodecanoate; (9Z,12Z,15Z)-alpha-linolenate; biotinate; siroheme(8-); octanoate; pseudouridine; chitosan; putrescine; 8-Methoxykynurenate; benzene-1,2,4-triol; meso-butane-2,3-diol; acetoacetate; ethyl acetate; N-acetyl-D-glucosamine; betaine aldehyde; (R,R)-butane-2,3-diol; carbon dioxide; glycolaldehyde; 3-(indol-3-yl)pyruvate; kynurenate; tetrahydropteroyltri-L-glutamate(4-); vinylbenzene; 2-deoxy-D-ribose 5-phosphate; hexadecanal; N-acetyl-L-glutamate(2-); L-methionine (R)-S-oxide; 3-hydroxy-3-methylglutarate; trans-urocanate; corotanate; 1-methylnicotinamide; Fe(II)-heme o; cyanamide; FAD(3-); all-trans-octaprenyl diphosphate(3-); 1D-myo-inositol 1,4-bisphosphate(4-); carbon monoxide; ergosteryl 3-beta-D-glucoside; N-acetyl-D-phenylalanine; O-acetyl-L-carnitine; (1->3)-beta-D-glucan; 2-methylbutyrate; (4-hydroxyphenyl)acetate; 8-amino-7-oxonooic acid zwitterion; adenine; adenosine; L-argininium; L-asparagine zwitterion; L-aspartate; citrate(3-); CMP(2-); cytosine; cytidine; 2'-deoxyadenosine; 7,8-diaminonooate cation; 2'-deoxycytidine; 2'-deoxyguanosine; 2'-deoxyuridine; FMN(3-); fumarate(2-); D-gluconate; L-glutamine zwitterion; guanosine; guanine; L-homoserine zwitterion; hydroquinone; indole-3-acetate; isobutyrate; L-cysteate(1-); NMN(-); L-ornithinium(1+); phenylacetate; L-phenylalanine zwitterion; keto-phenylpyruvate; pyridoxaminium(1+); pyridoxine; pyruvate; riboflavin(1-); sphinganine(1+); sphingosine(1+); succinate(2-); L-tyrosine zwitterion; UMP(2-); 9H-xanthine; butyrate; (S)-lactate; isocitric acid; (R)-lactate; (9Z)-hexadecenoate; (9Z)-oleate; palmitate; stearate; (9Z,12Z)-linoleate; cerotate; L-methionine zwitterion; S-adenosyl-4-methylthio-2-oxobutanoate; docosaprenyl diphosphate; fecosterol; ergosterol ester; octan-1-ol; butan-1-ol; folate(2-); D-mannose inositol phosphate 1; guaiacol; (2E)-3-(methoxycarbonyl)pent-2-enedioate; 4-vinylguaiacol; phytosphingosine(1+); imidazol-4-ylacetate; oxaloacetate(2-); sphingomyelin 26; sphingomyelin 24; ceramide D (C24); ceramide D (C26); salicyl alcohol; 2-methylbutyl acetate; 2-methylbutanal; 2-methylpropanal; 2-oxobutanoate; 3,4-dihydroxybenzoate; 3,4-dimethoxy cinnamic acid; 3-methylbutanal; (S)-3-methyl-2-oxopentanoate; 3-methylthiopropanal; 4-ammoniobutanal; 4-aminobutanoate; 4-hydroxybenzoate; (4-hydroxyphenyl)acetaldehyde; 5-amino-4-oxopentanoate; acetaldehyde; acetamide; acetate; gamma-Amino-gamma-cyanobutanoate; 2-oxoglutarate; L-alanine zwitterion; urea-1-carboxylate; allantoin; allantoate; S-adenosyl-L-methionine zwitterion; alpha-aminopropionitrile; D-arabinose; arbutin; benzyl alcohol; benzoate(1-); cholesterol ester.

Boundary reactions, extracellular, leaves the system: cholesterol; L-carnitine; L-cystathionine dizwitterion; dihydroxyacetone; N,N-dimethylethanolamine; dTMP(2-); dTTP(4-); ethanol; D-fructose; D-galactopyranose; D-glucosamine(1+); L-glutamate; glyoxylate; D-glycerate; glycerol; glycine zwitterion; oxidized glutathione; reduced glutathione; D-ribulose; indole-3-acetamide; isoamyl acetate; isoamylol; isobutyl acetate; indol-3-ylacetaldehyde; L-iditol; L-isoleucine zwitterion; myo-inositol; L-leucine zwitterion; maltotriose; D-mannose; N-methylethanolamine; methionol; D-mannitol; nitrite; 5-oxo-L-prolinate; phenylacetaldehyde; 2-phenylacetamide; adenosine 3',5'-bismonophosphate(4-); cellobiose; ammonioacetaldehyde; 1,4-benzoquinone; L-proline zwitterion; D-ribitol; D-ribose; salicin; L-serine zwitterion; L-sorbopyranose; sucrose; succinicate semialdehyde(1-); thiamine(1+); alpha,alpha-trehalose; Urea; vanillate; vinylcatechol; D-xylose; xylitol; D-xylulose; zymosterol; (S)-malate; AMP(2-); GMP(2-); 6-phosphonatooxy-D-gluconate; alpha-D-glucosamine 6-phosphate; carbamoyl phosphate(2-); alpha-D-glucose 1-phosphate(2-); alpha-D-glucose 6-phosphate(2-); alpha-D-mannose 6-phosphate(2-); diphosphate(3-); (6S)-5-formyltetrahydrofolate; 14-demethyllanosterol; trans-4-coumarate(1-); L-threonylcarbamoyl adenylate; chloride; D-glutamate; 2,4-dinitrophenyl-S-glutathione; benzosemiquinone; dehydro-D-arabinono-1,4-lactone; D-proline; benzyl acetate; D-phenylalanine; prenyl-FMNH2; D-tagatofuranose 1,6-bisphosphate; all-trans-retinol; D-arabinose 5-phosphate; 4-nitrophenyl phosphate; ferroheme b; superoxide; 5,6-dihydrouracil; 5-methyltetrahydropteroyltri-L-glutamate(4-); 2-oxoglutaramate; 1-chloro-2,4-dinitrobenzene; 2-oxo-3-sulfanylpropanoate; (3S)-3-hydroxy-L-aspartate; 2-(glutathione-S-yl)-hydroquinone; 2-oxoadipate(2-); 4-hydroxybutanoate; (S)-3-hydroxybutyrate; O-phosphonatoethanaminium(1-); dimethylallyl phosphate; 2-oxosuccinamate; aldehydo-D-galactose 6-phosphate; all-trans-nonaprenyl diphosphate; hexadecenal; trans-aconitate(3-); O-succinyl-L-homoserinate(1-); 1-phosphatidyl-1D-myo-inositol 3,4,5-trisphosphate; 3-(imidazol-5-yl)pyruvate(1-); indole-3-acetonitrile; 4-vinylphenol; butanal; octanal; ethylnitronate; carnosine; ethyl (2S)-lactate; ethyl (2R)-lactate; diethyl succinate; monoethyl succinate; ethyl benzoate; ethyl pyruvate; ethyl 2-methylbutyrate; anserine; 4-nitrophenol; 3-(4-hydroxyphenyl)pyruvate; UDP(3-); isopentenyl diphosphate; dimethylallyl diphosphate; 5-hydroxymethyluracil; fecosterol ester; 2,5-furandimethanol; lanosterol ester; D-threonine; L-tryptophan zwitterion; N-ribosylnicotinamide; Glycogen; nicotinate; phosphonatoenolpyruvate; ergosterol; choline phosphate(1-); tetradecanoate; 2-phosphonato-D-glycerate(3-); sulfite; pyridoxal; lanosterol; uridine; L-threonine zwitterion; hypoxanthine; choline; isobutanol; formate; beta-alanine zwitterion.

Boundary reactions, extracellular, leaves the system: Chitin monomer; (R)-acetoin; spermidine(3+); Uracil; D-mannose inositol phosphate 2.